# Cardiolipin Biosynthesis CL(i-13:0/19:0/i-24:0/25:0) (PW247400)

Organism: Homo sapiens
Category: Metabolic

## Summary
Cardiolipin (CL) is an important component of the inner mitochondrial membrane where it constitutes about 20% of the total lipid composition. It is essential for the optimal function of numerous enzymes that are involved in mitochondrial energy metabolism (Wikipedia). Cardiolipin biosynthesis occurs mainly in the mitochondria, but there also exists an alternative synthesis route for CDP-diacylglycerol that takes place in the endoplasmic reticulum. This second route may supplement this pathway. All membrane-localized enzymes are coloured dark green in the image. First, dihydroxyacetone phosphate (or glycerone phosphate) from glycolysis is used by the cytosolic enzyme glycerol-3-phosphate dehydrogenase [NAD(+)] to synthesize sn-glycerol 3-phosphate. Second, the mitochondrial outer membrane enzyme glycerol-3-phosphate acyltransferase esterifies an acyl-group to the sn-1 position of sn-glycerol 3-phosphate to form 1-acyl-sn-glycerol 3-phosphate (lysophosphatidic acid or LPA). Third, the enzyme 1-acyl-sn-glycerol-3-phosphate acyltransferase converts LPA into phosphatidic acid (PA or 1,2-diacyl-sn-glycerol 3-phosphate) by esterifying an acyl-group to the sn-2 position of the glycerol backbone. PA is then transferred to the inner mitochondrial membrane to continue cardiolipin synthesis. Fourth, magnesium-dependent phosphatidate cytidylyltransferase catalyzes the conversion of PA into CDP-diacylglycerol. Fifth, CDP-diacylglycerol--glycerol-3-phosphate 3-phosphatidyltransferase synthesizes phosphatidylglycerophosphate (PGP). Sixth, phosphatidylglycerophosphatase and protein-tyrosine phosphatase dephosphorylates PGP to form phosphatidylglycerol (PG). Last, cardiolipin synthase catalyzes the synthesis of cardiolipin by transferring a phosphatidyl group from a second CDP-diacylglycerol to PG. It requires a divalent metal cation cofactor.

## Reactions among these elements
1. Dihydroxyacetone phosphate + NADH => Glycerol 3-phosphate + NAD; enzyme: Glycerol-3-phosphate dehydrogenase [NAD(+)], cytoplasmic (GPD1)
2. Isotridecanoyl-CoA + Glycerol 3-phosphate => Coenzyme A + LysoPA(i-13:0/0:0); enzyme: Glycerol-3-phosphate acyltransferase (GPAM)

## Proteins
Glycerol-3-phosphate dehydrogenase [NAD(+)], cytoplasmic (GPD1, P21695); 1-Acyl-sn-glycerol-3-phosphate acyltransferase epsilon (AGPAT5, Q9NUQ2); Phosphatidate cytidylyltransferase 2 (CDS2, O95674); CDP-diacylglycerol--glycerol-3-phosphate 3-phosphatidyltransferase, mitochondrial (PGS1, Q32NB8); Phosphatidylglycerophosphatase and protein-tyrosine phosphatase 1 (PTPMT1, Q8WUK0); Cardiolipin synthase (CRLS1, Q9UJA2); Glycerol-3-phosphate acyltransferase

## Genes in the diagram
GPAM

## Metabolites
Coenzyme A; Cytidine monophosphate; Cytidine triphosphate; Dihydroxyacetone phosphate; Glycerol 3-phosphate; Hydrogen Ion; Isotridecanoyl-CoA; LysoPA(i-13:0/0:0); NAD; NADH; Nonadecanoyl-CoA; PG(16:0/16:0); Phosphate; Pyrophosphate; Water

## References
PMID 16678169, PMID 21173190, PMID 22409430, PMID 16460752